One subsystem of Lactobacillus oeni DSM 19972 (Tjmoutinho/Lactobacillus), a genome-scale metabolic model of Liquorilactobacillus oeni DSM 19972: 8 reactions and 8 genes.
The model file names no subsystems; reactions are grouped by the subsystem or pathway that their identifiers have in BiGG, VMH, KEGG or MetaCyc, so a group may be only a fragment of its pathway.

reaction | equation | compartment | EC | gene rule | PMID
Nicotinamide amidohydrolase | H2O + Nicotinamide => NH3 + Niacin | cytosol | 3.5.1.19, 3.5.1.4 | 1423777_._3_._peg_._1297 | -
Nicotinate D-ribonucleotide:diphosphate phosphoribosyltransferase | PPi + Nicotinate ribonucleotide <=> PRPP + Niacin | cytosol | 2.4.2.11 | 1423777_._3_._peg_._2022 or 1423777_._3_._peg_._2097 | -
Nicotinate-nucleotide:pyrophosphate phosphoribosyltransferase (carboxylating) | H+ + PRPP + Quinolinate => CO2 + PPi + Nicotinate ribonucleotide | cytosol | 2.4.2.19 | 1423777_._3_._peg_._36 | -
ATP:nicotinamide-nucleotide adenylyltransferase | ATP + Nicotinate ribonucleotide <=> PPi + Deamido-NAD | cytosol | 2.7.7.1, 2.7.7.18 | 1423777_._3_._peg_._1936 or 1423777_._3_._peg_._1936 | -
deamido-NAD+:ammonia ligase (AMP-forming) | ATP + NH3 + Deamido-NAD => NAD + PPi + AMP + 2 H+ | cytosol | 6.3.1.5, 6.3.5.1 | 1423777_._3_._peg_._2096 | -
ATP:N-ribosylnicotinamide 5'-phosphotransferase | ATP + N-Ribosylnicotinamide <=> ADP + H+ + Nicotinamide ribonucleotide | cytosol | 2.7.1.22 | 1423777_._3_._peg_._1453 | -
ATP:nicotinamide-nucleotide adenylyltransferase | ATP + Nicotinamide ribonucleotide <=> NAD + PPi | cytosol | 2.7.7.1, 2.7.7.18 | 1423777_._3_._peg_._1936 | -
ATP:NAD+ 2'-phosphotransferase | ATP + NAD <=> NADP + ADP + H+ | cytosol | 2.7.1.23 | 1423777_._3_._peg_._1987 | -

Subsystem: Nicotinate and nicotinamide metabolism